One subsystem of AGORA2 Desulfitobacterium hafniense Y51, a genome-scale metabolic model of Desulfitobacterium hafniense Y51, version 2.01: 11 reactions and 10 genes.

1. 5-Aminopentanamide amidohydrolase, EC 3.5.1.30
   5-Aminopentanamide + H2O -> 5-Aminopentanoate + Ammonium  (cytosol)
   Genes: DSY_RS01795

2. N-acetyl-L,L-diaminopimelate deacetylase, EC 3.5.1.47
   H2O + N6-Acetyl-LL-2,6-diaminoheptanedioate <-> LL-2,6-Diaminoheptanedioate + Acetate  (cytosol)
   Genes: DSY_RS16320

3. L,L-diaminopimelate aminotransferase, EC 2.6.1.83
   LL-2,6-Diaminoheptanedioate + 2-Oxoglutarate <-> L-glutamate + H2O + H+ + 2,3,4,5-Tetrahydrodipicolinate  (cytosol)
   Genes: DSY_RS18120

4. 2,3,4,5-Tetrahydrodipicolinate:NAD+ oxidoreductase
   NAD+ + 2,3,4,5-Tetrahydrodipicolinate <-> 2,3-Dihydrodipicolinate + H+ + NADH  (cytosol)
   Genes: DSY_RS20220

5. dihydrodipicolinate reductase (NADPH), EC 1.3.1.26
   2,3-Dihydrodipicolinate + H+ + NADPH -> NADP+ + 2,3,4,5-Tetrahydrodipicolinate  (cytosol)
   Genes: DSY_RS20220

6. diaminopimelate epimerase, EC 5.1.1.7
   LL-2,6-Diaminoheptanedioate <-> meso-2,6-Diaminoheptanedioate  (cytosol)
   Genes: DSY_RS14685

7. diaminopimelate decarboxylase, EC 4.1.1.20
   meso-2,6-Diaminoheptanedioate + H+ -> CO2 + L-lysine  (cytosol)
   Genes: DSY_RS26415

8. Lysine 2,3-aminomutase (EC 5.4.3.2)
   L-lysine <-> (3S)-3,6-Diaminohexanoate  (cytosol)
   Genes: DSY_RS21395

9. lysine decarboxylase, EC 4.1.1.18
   H+ + L-lysine -> 1,5-Diaminopentane + CO2  (cytosol)
   Genes: DSY_RS01325

10. homocitrate synthase, EC 2.3.3.14
   Acetyl-CoA + 2-Oxoglutarate + H2O -> CoA + H+ + Homocitrate  (cytosol)
   Genes: DSY_RS22630 or DSY_RS20625

11. L-2-Amino-6-oxopimelate conversion to 2,3,4,5-Tetrahydrodipicolinate (spontaneous)
   L-2-Amino-6-oxopimelate -> H2O + H+ + 2,3,4,5-Tetrahydrodipicolinate  (cytosol)

Subsystem: Lysine metabolism